A KEGG organism pathway
Organism: Serratia sp. MYb239 (Prokaryotes > Bacteria > Enterobacteria > Serratia)
Genes are placed on KEGG's reference pathway by orthology. The organism may not use every step.

## Reactions
  L-Tyrosine <=> 3-(4-Hydroxyphenyl)pyruvate. L-Tyrosine + 2-Oxoglutarate <=> 3-(4-Hydroxyphenyl)pyruvate + L-Glutamate (R00734, EC 2.6.1.1, 2.6.1.57, 2.6.1.9). Catalysed by aspartate aminotransferase: CLM71_20240; aspartate aminotransferase: CLM71_07950; histidinol-phosphate aminotransferase: CLM71_11335, CLM71_07440; aromatic-amino-acid transaminase: CLM71_21505.
  Prephenate => 3-(4-Hydroxyphenyl)pyruvate. Prephenate + NAD+ <=> 3-(4-Hydroxyphenyl)pyruvate + CO2 + NADH + H+ (R01728, EC 1.3.1.12). Catalysed by chorismate mutase / prephenate dehydrogenase: tyrA (CLM71_04070).

This pathway is Novobiocin biosynthesis - Serratia sp. MYb239.
KEGG pathway serm00401
Class: Metabolism > Biosynthesis of other secondary metabolites
